# Cardiolipin Biosynthesis CL(14:1(11Z)/14:1(11Z)/15:1(11Z)/25:0) (SMP0008514, PW009372)

Organism: Saccharomyces cerevisiae
Category: Metabolite Pathway / Metabolic

## Description
The biosynthesis of cardiolipin (CL) begins in the endoplasmic reticulum. Glycerone phosphate interacts with an NADPH resulting in the release of NADP and glycerol 3-phosphate. Glycerol 3-phosphate reacts with glycerol-3-phosphate O-acyltransferase resulting in the release of 1-acyl-sn-glycerol 3-phosphate (lysophosphatidic acid or LysoPA). The resulting compound reacts with an acyl-CoA via lysophosphatidate acyltransferase, resulting in the release of a phosphatidic acid (PA or 1,2-diacyl-sn-glycerol 3-phosphate). Phosphatidic acid is transported to the mitochondrial outer membrane. Once in, it gets transported into the mitochondrial inner membrane. The phosphatidic acid reacts with cytidine triphosphate through a phosphatidate cytidyltransferase resulting in the release of a CDP-diacylglycerol (CDP-DG). The resulting compound reacts with a glycerol 3-phosphate through a CDP-diacylglycerol-glycerol-3-phosphate 3-phosphatidyltransferase resulting in the release of cytidine monophosphate and phosphatidylglycerophosphate (PGP). PGP reacts with phosphatidylglycerophosphatase GEP4 resulting in the release of phosphatidylglycerol (PG). PG reacts with a CDP-DG through a cardiolipin synthase resulting in the release of CL and cytidine monophosphate. Cardiolipin remodelling begins with the removal of an acyl chain to form 1-monolysocardiolipin (1-MLCL) via the lipase Cld1p. This is followed by the enzyme Taz1p transferring an acyl chain from a phospholipid (e.g. phosphatidylcholine) to reform cardiolipin.

## Steps
1. Hydrogen Ion + Glycerone phosphate + NADPH => NADP + Glycerol 3-phosphate
2. (2E)-Hexadecenoyl-CoA + Glycerol 3-phosphate => Coenzyme A + 1-palmitoylglycerol 3-phosphate; enzyme: Glycerol-3-phosphate O-acyltransferase (GPT2, SCT1)
3. Palmityl-CoA + 1-palmitoylglycerol 3-phosphate => Coenzyme A + PA(14:1(11Z)/14:1(11Z)); enzyme: oleoyl-CoA: lysophosphatidate acyltransferase (LOA1, ALE1, TGL4, SLC1, TGL5)
4. Transport: PA(14:1(11Z)/14:1(11Z)) [Mitochondrial Outer Membrane] => PA(14:1(11Z)/14:1(11Z)) [Inner Membrane]; transporter: Ups1/Mdm35p heterodimer (UPS1, MDM35)
5. Transport: PA(14:1(11Z)/14:1(11Z)) [Endoplasmic Reticulum] => PA(14:1(11Z)/14:1(11Z)) [Mitochondrial Outer Membrane]; transporter: ERMES COMPLEX (MMM1, MDM12, MDM10, MDM34)
6. Cytidine triphosphate + PA(14:1(11Z)/14:1(11Z)) + Hydrogen Ion => Pyrophosphate + CDP-DG(14:1(11Z)/14:1(11Z)); enzyme: Phosphatidate cytidylyltransferase (CDS1, TAM41); EC 2.7.7.41
7. CDP-DG(14:1(11Z)/14:1(11Z)) + Glycerol 3-phosphate => Cytidine monophosphate + PGP(16:0/16:0) + Hydrogen Ion; enzyme: CDP-diacylglycerol--glycerol-3-phosphate 3-phosphatidyltransferase (PGS1); EC 2.7.8.5
8. Water + PGP(16:0/16:0) => PG(16:0/16:0) + Phosphate; enzyme: Phosphatidylglycerophosphatase GEP4, mitochondrial (GEP4); EC 3.1.3.27
9. PG(16:0/16:0) + CDP-DG(15:1(11Z)/25:0) => Cytidine monophosphate + Hydrogen Ion + CL(14:1(11Z)/14:1(11Z)/15:1(11Z)/25:0); enzyme: Cardiolipin synthase (CMP-forming) (CRD1); EC 2.7.8.41
10. CL(14:1(11Z)/14:1(11Z)/15:1(11Z)/25:0) => CL(14:1(11Z)/14:1(11Z)/15:1(11Z)/25:0) (the change is not specified)
11. CL(14:1(11Z)/14:1(11Z)/15:1(11Z)/25:0) => 1-MLCL(0:0/16:0/16:0/16:0); enzyme: lipase Cldp1 (CENPK1137D_3078)
12. 1-MLCL(0:0/16:0/16:0/16:0) => 2-MLCL(16:0/16:0/16:0/0:0)
13. 2-MLCL(16:0/16:0/16:0/0:0) => 2-MLCL(16:0/16:0/16:0/0:0) (the change is not specified)
14. 2-MLCL(16:0/16:0/16:0/0:0) => CL(14:1(11Z)/14:1(11Z)/15:1(11Z)/25:0); enzyme: transacylase Taz1p (CENPK1137D_1833)

## Proteins
Glycerol-3-phosphate O-acyltransferase 2 (GPT2, P36148); Glycerol-3-phosphate O-acyltransferase 1 (SCT1, P32784); acyl-CoA:lyso-phospholipid acyltransferase (ALE1, Q08548); Probable 1-acyl-sn-glycerol-3-phosphate acyltransferase (SLC1, P33333); Lipase 4 (TGL4, P36165); Lysophosphatidic acid:oleoyl-CoA acyltransferase 1 (LOA1, Q06508); Lipase 5 (TGL5, Q12043); CDP-diacylglycerol--glycerol-3-phosphate 3-phosphatidyltransferase (PGS1, P25578); Phosphatidate cytidylyltransferase, mitochondrial (TAM41, P53230); Phosphatidylglycerophosphatase GEP4, mitochondrial (GEP4, P38812); Protein UPS1, mitochondrial (UPS1, Q05776); Mitochondrial distribution and morphology protein 34 (MDM34, P53083); Phosphatidate cytidylyltransferase (CDS1, P38221); Mitochondrial distribution and morphology protein 35 (MDM35, O60200); Maintenance of mitochondrial morphology protein 1 (MMM1, P41800); Mitochondrial distribution and morphology protein 10 (MDM10, P18409); Mitochondrial distribution and morphology protein 12 (MDM12, Q92328); Cardiolipin synthase (CMP-forming) (CRD1, Q07560); lipase Cldp1 (CENPK1137D_3078, N1P9W4); transacylase Taz1p (CENPK1137D_1833, N1NWI7)

## Metabolites
(2E)-Hexadecenoyl-CoA; 1-MLCL(0:0/16:0/16:0/16:0); 1-palmitoylglycerol 3-phosphate; 2-MLCL(16:0/16:0/16:0/0:0); CDP-DG(14:1(11Z)/14:1(11Z)); CDP-DG(15:1(11Z)/25:0); CL(14:1(11Z)/14:1(11Z)/15:1(11Z)/25:0); Coenzyme A; Cytidine monophosphate; Cytidine triphosphate; Glycerol 3-phosphate; Glycerone phosphate; Hydrogen Ion; NADP; NADPH; PA(14:1(11Z)/14:1(11Z)); PG(16:0/16:0); PGP(16:0/16:0); Palmityl-CoA; Phosphate; Pyrophosphate; Water

## References
PMID 8196651, PMID 7961476, PMID 15210723, PMID 7476212, PMID 8789261, PMID 9169874, PMID 11544256, PMID 8196765, PMID 24374639, PMID 7608137, PMID 1332308, PMID 8972579, PMID 8203164